One subsystem of 2702.95 (emmamglass/Gardnerella_Pangenome), a genome-scale metabolic model of Gardnerella vaginalis: 6 reactions and 2 genes.
The model file names no subsystems; reactions are grouped by the subsystem or pathway that their identifiers have in BiGG, VMH, KEGG or MetaCyc, so a group may be only a fragment of its pathway.
Gene identifiers with a prefix, such as ton:TON_1169, appear to be sequence matches in KEGG and can belong to other species.

1. Chloroacetic acid halidohydrolase, EC 3.8.1.2, 3.8.1.3
   Chloroacetic acid + H2O ⇌ Cl- + H+ + Glycolate  (cytosol)
   Genes: ton:TON_1169

2. 4-carboxymethylenebut-2-en-4-olide lactonohydrolase, EC 3.1.1.45
   trans-4-Carboxymethylenebut-2-en-4-olide + H2O ⇌ Maleylacetate + H+  (cytosol)
   Genes: llu:AKJ09_01258

3. 4-Carboxymethylenebut-2-en-4-olide lactonohydrolase, EC 3.1.1.45
   4-Carboxymethylenebut-2-en-4-olide + H2O ⇌ H+ + Maleylacetate  (cytosol)
   Genes: llu:AKJ09_01258

4. 4-carboxymethylenebut-2-en-4-olide lactonohydrolase, EC 3.1.1.45
   2,5-Dichloro-carboxymethylenebut-2-en-4-olide + H2O → 2,5-Dichloro-4-oxohex-2-enedioate + H+  (cytosol)
   Genes: llu:AKJ09_01258

5. 2,3,5-trichlorodienelactone lactonohydrolase, EC 3.1.1.45
   2,3,5-Trichlorodienelactone + H2O → 2,3,5-Trichloromaleylacetate + H+  (cytosol)
   Genes: llu:AKJ09_01258

6. Protoanemonin lactonohydrolase, EC 3.1.1.45
   Protoanemonin + H2O ⇌ cis-Acetylacrylate + H+  (cytosol)
   Genes: llu:AKJ09_01258

Genes: ton:TON_1169, llu:AKJ09_01258

Subsystem: Chlorocyclohexane and chlorobenzene degradation